Pathway: Carbon metabolism - Emiliania huxleyi
KEGG pathway ehx01200
Organism: Emiliania huxleyi (Eukaryotes > Protists > other Eukaryota > Haptophyta)
Projected from a reference pathway through KEGG orthologs, so not all of it need apply to this organism.
Class: Pathway map

[Glycolysis, core module involving three-carbon compounds (module M00002, complete in this genome)]
1) Glycerone phosphate <=> D-Glyceraldehyde 3-phosphate. D-Glyceraldehyde 3-phosphate <=> Glycerone phosphate (R01015, EC 5.3.1.1). Catalysed by triosephosphate isomerase (TIM): EMIHUDRAFT_438339, EMIHUDRAFT_446527.
2) D-Glyceraldehyde 3-phosphate <=> 3-Phospho-D-glyceroyl phosphate. D-Glyceraldehyde 3-phosphate + Orthophosphate + NAD+ <=> 3-Phospho-D-glyceroyl phosphate + NADH + H+ (R01061, EC 1.2.1.12). Catalysed by glyceraldehyde 3-phosphate dehydrogenase (phosphorylating): EMIHUDRAFT_421124, EMIHUDRAFT_437834, EMIHUDRAFT_44530.
3) 3-Phospho-D-glyceroyl phosphate <=> 3-Phospho-D-glycerate. ATP + 3-Phospho-D-glycerate <=> ADP + 3-Phospho-D-glyceroyl phosphate (R01512, EC 2.7.2.3). Catalysed by phosphoglycerate kinase: EMIHUDRAFT_365175, PGK_1 (EMIHUDRAFT_417537), EMIHUDRAFT_442739, EMIHUDRAFT_45969, EMIHUDRAFT_63832, PGK1 (EMIHUDRAFT_72672).
4) 3-Phospho-D-glycerate <=> 2-Phospho-D-glycerate. 2-Phospho-D-glycerate <=> 3-Phospho-D-glycerate (R01518, EC 5.4.2.11, 5.4.2.12). Catalysed by 2,3-bisphosphoglycerate-dependent phosphoglycerate mutase: gpmA (EMIHUDRAFT_110650), EMIHUDRAFT_244271, EMIHUDRAFT_253437, EMIHUDRAFT_374382, EMIHUDRAFT_428475, EMIHUDRAFT_428531, PGAM (EMIHUDRAFT_44675), EMIHUDRAFT_456563; 2,3-bisphosphoglycerate-independent phosphoglycerate mutase: PGMI1 (EMIHUDRAFT_435848).
5) 2-Phospho-D-glycerate <=> Phosphoenolpyruvate. 2-Phospho-D-glycerate <=> Phosphoenolpyruvate + H2O (R00658, EC 4.2.1.11). Catalysed by enolase 1/2/3: EMIHUDRAFT_100158, ENO1 (EMIHUDRAFT_290046), EMIHUDRAFT_420746, EMIHUDRAFT_445376, EMIHUDRAFT_454452, EMIHUDRAFT_465926.
6) Phosphoenolpyruvate => Pyruvate. ATP + Pyruvate <=> ADP + Phosphoenolpyruvate (R00200, EC 2.7.1.40). Catalysed by pyruvate kinase: EMIHUDRAFT_433474, PYRK2 (EMIHUDRAFT_63332), EMIHUDRAFT_70323.

[Pentose phosphate pathway, non-oxidative phase, fructose-6P => ribose-5P (module M00007, complete in this genome)]
1) D-Fructose 6-phosphate + D-Glyceraldehyde 3-phosphate <=> D-Erythrose 4-phosphate + D-Xylulose 5-phosphate (R01067, EC 2.2.1.1). Catalysed by transketolase: TK (EMIHUDRAFT_423965), EMIHUDRAFT_437959.
2) D-Erythrose 4-phosphate + D-Fructose 6-phosphate <=> Sedoheptulose 7-phosphate + D-Glyceraldehyde 3-phosphate. Sedoheptulose 7-phosphate + D-Glyceraldehyde 3-phosphate <=> D-Erythrose 4-phosphate + D-Fructose 6-phosphate (R08575, EC 2.2.1.2). Catalysed by transaldolase: EMIHUDRAFT_124734, EMIHUDRAFT_419908, EMIHUDRAFT_428148, EMIHUDRAFT_56849, EMIHUDRAFT_76927.
3) Sedoheptulose 7-phosphate + D-Glyceraldehyde 3-phosphate <=> D-Ribose 5-phosphate + D-Xylulose 5-phosphate (R01641, EC 2.2.1.1). Catalysed by transketolase: TK, EMIHUDRAFT_437959.
4) D-Xylulose 5-phosphate <=> D-Ribulose 5-phosphate. D-Ribulose 5-phosphate <=> D-Xylulose 5-phosphate (R01529, EC 5.1.3.1). Catalysed by ribulose-phosphate 3-epimerase: EMIHUDRAFT_438492, RPE2 (EMIHUDRAFT_438704), EMIHUDRAFT_48144, EMIHUDRAFT_72316.
5) D-Ribulose 5-phosphate <=> D-Ribose 5-phosphate. D-Ribose 5-phosphate <=> D-Ribulose 5-phosphate (R01056, EC 5.3.1.6). Catalysed by ribose 5-phosphate isomerase A: EMIHUDRAFT_351398.

[Serine biosynthesis, glycerate-3P => serine (module M00020, complete in this genome)]
1) 3-Phospho-D-glycerate => 3-Phosphonooxypyruvate. 3-Phospho-D-glycerate + NAD+ <=> 3-Phosphonooxypyruvate + NADH + H+ (R01513, EC 1.1.1.95). Catalysed by D-3-phosphoglycerate dehydrogenase / 2-oxoglutarate reductase: EMIHUDRAFT_415674, EMIHUDRAFT_420632, EMIHUDRAFT_440369, EMIHUDRAFT_465676.
2) 3-Phosphonooxypyruvate => O-Phospho-L-serine. O-Phospho-L-serine + 2-Oxoglutarate <=> 3-Phosphonooxypyruvate + L-Glutamate (R04173, EC 2.6.1.52). Catalysed by phosphoserine aminotransferase: EMIHUDRAFT_114260, EMIHUDRAFT_452985.
3) O-Phospho-L-serine => L-Serine. O-Phospho-L-serine + H2O <=> L-Serine + Orthophosphate (R00582, EC 3.1.3.3). Catalysed by phosphoserine phosphatase: EMIHUDRAFT_116987, EMIHUDRAFT_365923, EMIHUDRAFT_70007.

[Cysteine biosynthesis, serine => cysteine (module M00021, complete in this genome)]
1) L-Serine => O-Acetyl-L-serine. L-Serine + Acetyl-CoA <=> O-Acetyl-L-serine + CoA (R00586, EC 2.3.1.30). Catalysed by serine O-acetyltransferase: EMIHUDRAFT_234967, EMIHUDRAFT_248485, EMIHUDRAFT_55024, EMIHUDRAFT_55103, EMIHUDRAFT_55105, EMIHUDRAFT_56234.
2) O-Acetyl-L-serine + Hydrogen sulfide => L-Cysteine. O-Acetyl-L-serine + Hydrogen sulfide <=> L-Cysteine + Acetate (R00897, EC 2.5.1.47). Catalysed by cysteine synthase: EMIHUDRAFT_42684, EMIHUDRAFT_435967, EMIHUDRAFT_440100, EMIHUDRAFT_445218, EMIHUDRAFT_445667, EMIHUDRAFT_460677, EMIHUDRAFT_74893.

[CAM (Crassulacean acid metabolism), dark (module M00168, complete in this genome)]
1) Phosphoenolpyruvate + CO2 => Oxaloacetate. Orthophosphate + Oxaloacetate <=> H2O + Phosphoenolpyruvate + CO2 (R00345, EC 4.1.1.31). Catalysed by phosphoenolpyruvate carboxylase: EMIHUDRAFT_521922, EMIHUDRAFT_66604.
2) Oxaloacetate <=> (S)-Malate. (S)-Malate + NAD+ <=> Oxaloacetate + NADH + H+ (R00342, EC 1.1.1.37). Catalysed by malate dehydrogenase: EMIHUDRAFT_414497, EMIHUDRAFT_448597, EMIHUDRAFT_451022.

[Reductive pentose phosphate cycle (Calvin cycle) (module M00165, partly present)]
1) CO2 + D-Ribulose 1,5-bisphosphate => 3-Phospho-D-glycerate. Reaction R00024. No gene is listed for this step.
2) 3-Phospho-D-glycerate <=> 3-Phospho-D-glyceroyl phosphate. Reaction R01512 (EMIHUDRAFT_365175, PGK_1, EMIHUDRAFT_442739, EMIHUDRAFT_45969, EMIHUDRAFT_63832, PGK1), as in step 3 of module M00002.
3) 3-Phospho-D-glyceroyl phosphate <=> D-Glyceraldehyde 3-phosphate. Reaction R01061 (EMIHUDRAFT_421124, EMIHUDRAFT_437834, EMIHUDRAFT_44530), as in step 2 of module M00002.
4) D-Glyceraldehyde 3-phosphate <=> Glycerone phosphate. Reaction R01015 (EMIHUDRAFT_438339, EMIHUDRAFT_446527), as in step 1 of module M00002.
5) D-Glyceraldehyde 3-phosphate + Glycerone phosphate <=> D-Fructose 1,6-bisphosphate. D-Fructose 1,6-bisphosphate <=> Glycerone phosphate + D-Glyceraldehyde 3-phosphate (R01068, EC 4.1.2.13). Catalysed by fructose-bisphosphate aldolase, class I: FBA1b (EMIHUDRAFT_121249), FBA2 (EMIHUDRAFT_308857), FBA3 (EMIHUDRAFT_453502), EMIHUDRAFT_463183, EMIHUDRAFT_56895, FBA1a (EMIHUDRAFT_632013); fructose-bisphosphate aldolase, class II: FBA4 (EMIHUDRAFT_203188), EMIHUDRAFT_372559, EMIHUDRAFT_418341, EMIHUDRAFT_436550, EMIHUDRAFT_446487.
6) D-Fructose 1,6-bisphosphate => D-Fructose 6-phosphate. D-Fructose 1,6-bisphosphate + H2O <=> D-Fructose 6-phosphate + Orthophosphate (R00762, EC 3.1.3.11). Catalysed by fructose-1,6-bisphosphatase I: EMIHUDRAFT_101315, EMIHUDRAFT_229121, EMIHUDRAFT_248640, EMIHUDRAFT_417528, EMIHUDRAFT_420021, EMIHUDRAFT_434018, EMIHUDRAFT_455501, EMIHUDRAFT_54649.
7) D-Fructose 6-phosphate + D-Glyceraldehyde 3-phosphate <=> D-Erythrose 4-phosphate + D-Xylulose 5-phosphate. Reaction R01067 (TK, EMIHUDRAFT_437959), as in step 1 of module M00007.
8) D-Erythrose 4-phosphate + Glycerone phosphate => Sedoheptulose 1,7-bisphosphate. Sedoheptulose 1,7-bisphosphate <=> Glycerone phosphate + D-Erythrose 4-phosphate (R01829, EC 4.1.2.13). Catalysed by fructose-bisphosphate aldolase, class I: FBA1b, FBA2, FBA3, EMIHUDRAFT_463183, EMIHUDRAFT_56895, FBA1a; fructose-bisphosphate aldolase, class II: FBA4, EMIHUDRAFT_372559, EMIHUDRAFT_418341, EMIHUDRAFT_436550, EMIHUDRAFT_446487.
9) From the product of step 7: D-Erythrose 4-phosphate + D-Fructose 6-phosphate <=> Sedoheptulose 7-phosphate + D-Glyceraldehyde 3-phosphate. Reaction R08575 (EMIHUDRAFT_124734, EMIHUDRAFT_419908, EMIHUDRAFT_428148, EMIHUDRAFT_56849, EMIHUDRAFT_76927), as in step 2 of module M00007.
10) From the product of step 8: Sedoheptulose 1,7-bisphosphate => Sedoheptulose 7-phosphate. Sedoheptulose 1,7-bisphosphate + H2O <=> Sedoheptulose 7-phosphate + Orthophosphate (R01845, EC 3.1.3.37). Catalysed by sedoheptulose-bisphosphatase: EMIHUDRAFT_123122, EMIHUDRAFT_442242, EMIHUDRAFT_442764, EMIHUDRAFT_446966, EMIHUDRAFT_465735.
11) Sedoheptulose 7-phosphate + D-Glyceraldehyde 3-phosphate <=> D-Ribose 5-phosphate + D-Xylulose 5-phosphate. Reaction R01641 (TK, EMIHUDRAFT_437959), as in step 3 of module M00007.
12) D-Ribose 5-phosphate <=> D-Ribulose 5-phosphate. Reaction R01056 (EMIHUDRAFT_351398), as in step 5 of module M00007.
13) From the product of step 11: D-Xylulose 5-phosphate <=> D-Ribulose 5-phosphate. Reaction R01529 (EMIHUDRAFT_438492, RPE2, EMIHUDRAFT_48144, EMIHUDRAFT_72316), as in step 4 of module M00007.
14) D-Ribulose 5-phosphate => D-Ribulose 1,5-bisphosphate. ATP + D-Ribulose 5-phosphate <=> ADP + D-Ribulose 1,5-bisphosphate (R01523, EC 2.7.1.19). Catalysed by phosphoribulokinase: EMIHUDRAFT_432636.

[Glycolysis (Embden-Meyerhof pathway), glucose => pyruvate (module M00001, partly present)]
1) alpha-D-Glucose => alpha-D-Glucose 6-phosphate. ATP + alpha-D-Glucose <=> ADP + alpha-D-Glucose 6-phosphate (R01786, EC 2.7.1.1, 2.7.1.2). Catalysed by hexokinase: HXK2 (EMIHUDRAFT_428156), HXK1 (EMIHUDRAFT_460333); glucokinase: GLK1 (EMIHUDRAFT_215366), EMIHUDRAFT_232608, EMIHUDRAFT_454319, EMIHUDRAFT_460052.
2) alpha-D-Glucose 6-phosphate <=> D-Fructose 6-phosphate. Reaction R13199. No gene is listed for this step.
3) D-Fructose 6-phosphate => D-Fructose 1,6-bisphosphate. ATP + D-Fructose 6-phosphate <=> ADP + D-Fructose 1,6-bisphosphate (R00756, EC 2.7.1.11). Catalysed by 6-phosphofructokinase 1: EMIHUDRAFT_67580.
4) D-Fructose 1,6-bisphosphate <=> Glycerone phosphate + D-Glyceraldehyde 3-phosphate. Reaction R01068 (FBA1b, FBA2, FBA3, EMIHUDRAFT_463183, EMIHUDRAFT_56895, FBA1a, FBA4, EMIHUDRAFT_372559, EMIHUDRAFT_418341, EMIHUDRAFT_436550, EMIHUDRAFT_446487), as in step 5 of module M00165.
5) Glycerone phosphate <=> D-Glyceraldehyde 3-phosphate. Reaction R01015 (EMIHUDRAFT_438339, EMIHUDRAFT_446527), as in step 1 of module M00002.
6) D-Glyceraldehyde 3-phosphate <=> 3-Phospho-D-glyceroyl phosphate. Reaction R01061 (EMIHUDRAFT_421124, EMIHUDRAFT_437834, EMIHUDRAFT_44530), as in step 2 of module M00002.
7) 3-Phospho-D-glyceroyl phosphate <=> 3-Phospho-D-glycerate. Reaction R01512 (EMIHUDRAFT_365175, PGK_1, EMIHUDRAFT_442739, EMIHUDRAFT_45969, EMIHUDRAFT_63832, PGK1), as in step 3 of module M00002.
8) 3-Phospho-D-glycerate <=> 2-Phospho-D-glycerate. Reaction R01518 (gpmA, EMIHUDRAFT_244271, EMIHUDRAFT_253437, EMIHUDRAFT_374382, EMIHUDRAFT_428475, EMIHUDRAFT_428531, PGAM, EMIHUDRAFT_456563, PGMI1), as in step 4 of module M00002.
9) 2-Phospho-D-glycerate <=> Phosphoenolpyruvate. Reaction R00658 (EMIHUDRAFT_100158, ENO1, EMIHUDRAFT_420746, EMIHUDRAFT_445376, EMIHUDRAFT_454452, EMIHUDRAFT_465926), as in step 5 of module M00002.
10) Phosphoenolpyruvate => Pyruvate. Reaction R00200 (EMIHUDRAFT_433474, PYRK2, EMIHUDRAFT_70323), as in step 6 of module M00002.

[Pentose phosphate pathway (Pentose phosphate cycle) (module M00004, partly present)]
1) beta-D-Glucose 6-phosphate => D-Glucono-1,5-lactone 6-phosphate. beta-D-Glucose 6-phosphate + NADP+ <=> D-Glucono-1,5-lactone 6-phosphate + NADPH + H+ (R02736, EC 1.1.1.363, 1.1.1.49). Catalysed by glucose-6-phosphate 1-dehydrogenase: EMIHUDRAFT_428207, G6PDH2 (EMIHUDRAFT_452856), G6PDH1 (EMIHUDRAFT_632218). Alternatively: beta-D-Glucose 6-phosphate + NAD+ <=> D-Glucono-1,5-lactone 6-phosphate + NADH + H+ (R10907, EC 1.1.1.363). Catalysed by glucose-6-phosphate 1-dehydrogenase: EMIHUDRAFT_428207, G6PDH2, G6PDH1.
2) D-Glucono-1,5-lactone 6-phosphate => 6-Phospho-D-gluconate. D-Glucono-1,5-lactone 6-phosphate + H2O <=> 6-Phospho-D-gluconate (R02035, EC 3.1.1.31). Catalysed by 6-phosphogluconolactonase: EMIHUDRAFT_109226, EMIHUDRAFT_438321, 6PGL (EMIHUDRAFT_442059), EMIHUDRAFT_443114.
3) 6-Phospho-D-gluconate => D-Ribulose 5-phosphate. Reaction R01528 or R10221. No gene is listed for this step.
4) D-Ribulose 5-phosphate <=> D-Xylulose 5-phosphate. Reaction R01529 (EMIHUDRAFT_438492, RPE2, EMIHUDRAFT_48144, EMIHUDRAFT_72316), as in step 4 of module M00007.
5) From the product of step 3: D-Ribulose 5-phosphate <=> D-Ribose 5-phosphate. Reaction R01056 (EMIHUDRAFT_351398), as in step 5 of module M00007.
6) D-Ribose 5-phosphate + D-Xylulose 5-phosphate <=> Sedoheptulose 7-phosphate + D-Glyceraldehyde 3-phosphate. Reaction R01641 (TK, EMIHUDRAFT_437959), as in step 3 of module M00007.
7) Sedoheptulose 7-phosphate + D-Glyceraldehyde 3-phosphate <=> D-Erythrose 4-phosphate + D-Fructose 6-phosphate. Reaction R08575 (EMIHUDRAFT_124734, EMIHUDRAFT_419908, EMIHUDRAFT_428148, EMIHUDRAFT_56849, EMIHUDRAFT_76927), as in step 2 of module M00007.
8) D-Erythrose 4-phosphate + D-Xylulose 5-phosphate <=> D-Fructose 6-phosphate + D-Glyceraldehyde 3-phosphate. Reaction R01067 (TK, EMIHUDRAFT_437959), as in step 1 of module M00007.
9) D-Fructose 6-phosphate <=> alpha-D-Glucose 6-phosphate. Reaction R13199. No gene is listed for this step.
10) alpha-D-Glucose 6-phosphate => beta-D-Glucose 6-phosphate. Reaction R02739. No gene is listed for this step.

[Photorespiration (module M00532, partly present)]
1) D-Ribulose 1,5-bisphosphate => 2-Phosphoglycolate + 3-Phospho-D-glycerate. Reaction R03140. No gene is listed for this step.
2) 2-Phosphoglycolate => Glycolate. 2-Phosphoglycolate + H2O <=> Glycolate + Orthophosphate (R01334, EC 3.1.3.18). Catalysed by phosphoglycolate phosphatase: PGP2 (EMIHUDRAFT_433430), PGP1 (EMIHUDRAFT_459461), PGP3 (EMIHUDRAFT_61825).
3) Glycolate + Oxygen => Glyoxylate + Hydrogen peroxide. Reaction R00475. No gene is listed for this step.
4) Hydrogen peroxide => Oxygen. Reaction R00009. No gene is listed for this step.
5) From the product of step 3: Glyoxylate + L-Glutamate => 2-Oxoglutarate + Glycine. Glycine + 2-Oxoglutarate <=> Glyoxylate + L-Glutamate (R00372, EC 2.6.1.44). Catalysed by alanine-glyoxylate transaminase / serine-glyoxylate transaminase / serine-pyruvate transaminase: EMIHUDRAFT_100135, EMIHUDRAFT_465919.
Alternative to step 5: Glyoxylate => Glycine. L-Alanine + Glyoxylate <=> Pyruvate + Glycine (R00369, EC 2.6.1.44). Catalysed by alanine-glyoxylate transaminase / serine-glyoxylate transaminase / serine-pyruvate transaminase: EMIHUDRAFT_100135, EMIHUDRAFT_465919.
6) Glycine => L-Serine. 5,10-Methylenetetrahydrofolate + Glycine + H2O <=> Tetrahydrofolate + L-Serine (R00945, EC 2.1.2.1). Catalysed by glycine hydroxymethyltransferase: EMIHUDRAFT_422976, EMIHUDRAFT_424674, EMIHUDRAFT_429491, EMIHUDRAFT_433725, EMIHUDRAFT_455470.
7) L-Serine + Glyoxylate <=> Hydroxypyruvate + Glycine (R00588, EC 2.6.1.45). Catalysed by alanine-glyoxylate transaminase / serine-glyoxylate transaminase / serine-pyruvate transaminase: EMIHUDRAFT_100135, EMIHUDRAFT_465919.
8) Hydroxypyruvate => D-Glycerate. D-Glycerate + NADP+ <=> Hydroxypyruvate + NADPH + H+ (R01392, EC 1.1.1.79). Catalysed by glyoxylate/succinic semialdehyde reductase: EMIHUDRAFT_252918, EMIHUDRAFT_64961, EMIHUDRAFT_68664, EMIHUDRAFT_71834.
9) D-Glycerate => 3-Phospho-D-glycerate. ATP + D-Glycerate <=> ADP + 3-Phospho-D-glycerate (R01514, EC 2.7.1.31). Catalysed by D-glycerate 3-kinase: EMIHUDRAFT_219082, EMIHUDRAFT_247483.
10) From the product of step 7: Glycine => Ammonia. Glycine + Tetrahydrofolate + NAD+ <=> 5,10-Methylenetetrahydrofolate + Ammonia + CO2 + NADH + H+ (R01221, EC 1.4.1.27). Catalysed by dihydrolipoyl dehydrogenase: DLD2 (EMIHUDRAFT_420435), DLD1 (EMIHUDRAFT_442074), EMIHUDRAFT_452415, EMIHUDRAFT_456579; glycine cleavage system T protein (aminomethyltransferase): GDCT1 (EMIHUDRAFT_422537); glycine cleavage system H protein: EMIHUDRAFT_433753.

[Citrate cycle (TCA cycle, Krebs cycle) (module M00009, partly present)]
1) Acetyl-CoA + Oxaloacetate <=> Citrate. Citrate + CoA <=> Acetyl-CoA + H2O + Oxaloacetate (R00351, EC 2.3.3.1). Catalysed by citrate synthase: EMIHUDRAFT_467883.
2) Citrate => Isocitrate. Reaction R01325 then R01900 or R01324. No gene is listed for this step.
3) Isocitrate <=> 2-Oxoglutarate. Isocitrate + NAD+ <=> 2-Oxoglutarate + CO2 + NADH + H+ (R00709, EC 1.1.1.41). Catalysed by isocitrate dehydrogenase (NAD+): EMIHUDRAFT_54130.
4) 2-Oxoglutarate + Enzyme N6-(lipoyl)lysine => [Dihydrolipoyllysine-residue succinyltransferase] S-succinyldihydrolipoyllysine. Reaction R00621 then R03316 or R01700. No gene is listed for this step.
5) [Dihydrolipoyllysine-residue succinyltransferase] S-succinyldihydrolipoyllysine => Succinyl-CoA + Enzyme N6-(dihydrolipoyl)lysine. Reaction R02570. No gene is listed for this step.
6) Enzyme N6-(dihydrolipoyl)lysine => Enzyme N6-(lipoyl)lysine. Enzyme N6-(dihydrolipoyl)lysine + NAD+ <=> Enzyme N6-(lipoyl)lysine + NADH + H+ (R07618, EC 1.8.1.4). Catalysed by dihydrolipoyl dehydrogenase: DLD2, DLD1, EMIHUDRAFT_452415, EMIHUDRAFT_456579.
7) Succinyl-CoA <=> Succinate. GTP + Succinate + CoA <=> GDP + Orthophosphate + Succinyl-CoA (R00432, EC 6.2.1.4). Catalysed by succinyl-CoA synthetase alpha subunit: EMIHUDRAFT_417649, EMIHUDRAFT_439301; succinyl-CoA synthetase beta subunit: EMIHUDRAFT_436533. Alternatively: ITP + Succinate + CoA <=> IDP + Orthophosphate + Succinyl-CoA (R00727, EC 6.2.1.4). Catalysed by succinyl-CoA synthetase alpha subunit: EMIHUDRAFT_417649, EMIHUDRAFT_439301; succinyl-CoA synthetase beta subunit: EMIHUDRAFT_436533.
8) Succinate <=> Fumarate. Quinone + Succinate <=> Hydroquinone + Fumarate (R02164, EC 1.3.5.1). Catalysed by succinate dehydrogenase (ubiquinone) flavoprotein subunit: EMIHUDRAFT_450514; succinate dehydrogenase (ubiquinone) iron-sulfur subunit: EMIHUDRAFT_415062; succinate dehydrogenase (ubiquinone) cytochrome b560 subunit: EMIHUDRAFT_432409.
9) Fumarate <=> (S)-Malate. (S)-Malate <=> Fumarate + H2O (R01082, EC 4.2.1.2). Catalysed by fumarate hydratase, class I: EMIHUDRAFT_438455; fumarate hydratase, class II: FH (EMIHUDRAFT_422534).
10) (S)-Malate <=> Oxaloacetate. Reaction R00342 (EMIHUDRAFT_414497, EMIHUDRAFT_448597, EMIHUDRAFT_451022), as in step 2 of module M00168.

[C4-dicarboxylic acid cycle, NAD - malic enzyme type (module M00171, partly present)]
1) Phosphoenolpyruvate => Oxaloacetate. Reaction R00345 (EMIHUDRAFT_521922, EMIHUDRAFT_66604), as in step 1 of module M00168.
2) Oxaloacetate <=> L-Aspartate. L-Aspartate + 2-Oxoglutarate <=> Oxaloacetate + L-Glutamate (R00355, EC 2.6.1.1). Catalysed by aspartate aminotransferase, mitochondrial: EMIHUDRAFT_413787, EMIHUDRAFT_421493, EMIHUDRAFT_467854.
3) L-Aspartate <=> Oxaloacetate. Reaction R00355 (EMIHUDRAFT_413787, EMIHUDRAFT_421493, EMIHUDRAFT_467854), as in step 2 of module M00171.
4) Oxaloacetate <=> (S)-Malate. Reaction R00342 (EMIHUDRAFT_414497, EMIHUDRAFT_448597, EMIHUDRAFT_451022), as in step 2 of module M00168.
5) (S)-Malate <=> Pyruvate. Reaction R00214. No gene is listed for this step.
6) Pyruvate <=> L-Alanine. L-Alanine + 2-Oxoglutarate <=> Pyruvate + L-Glutamate (R00258, EC 2.6.1.2). Catalysed by alanine transaminase: EMIHUDRAFT_417644, EMIHUDRAFT_447795.
7) L-Alanine <=> Pyruvate. Reaction R00258 (EMIHUDRAFT_417644, EMIHUDRAFT_447795), as in step 6 of module M00171.
8) Pyruvate => Phosphoenolpyruvate. Reaction R00206. No gene is listed for this step.

[Glycine cleavage system (module M00621, partly present)]
1) Glycine + Lipoylprotein => [Protein]-S8-aminomethyldihydrolipoyllysine + CO2. Reaction R03425. No gene is listed for this step.
2) [Protein]-S8-aminomethyldihydrolipoyllysine + Tetrahydrofolate <=> Dihydrolipoylprotein + 5,10-Methylenetetrahydrofolate + Ammonia (R04125, EC 2.1.2.10). Catalysed by glycine cleavage system T protein (aminomethyltransferase): GDCT1.
3) Dihydrolipoylprotein => Lipoylprotein. Dihydrolipoylprotein + NAD+ <=> Lipoylprotein + NADH + H+ (R03815, EC 1.8.1.4). Catalysed by dihydrolipoyl dehydrogenase: DLD2, DLD1, EMIHUDRAFT_452415, EMIHUDRAFT_456579.
4) From the substrate of step 2: Glycine + Tetrahydrofolate => Ammonia + 5,10-Methylenetetrahydrofolate. Reaction R01221 (DLD2, DLD1, EMIHUDRAFT_452415, EMIHUDRAFT_456579, GDCT1, EMIHUDRAFT_433753), as in step 10 of module M00532.

[Further reactions]
Propanoyl-CoA => (S)-Methylmalonyl-CoA. ATP + Propanoyl-CoA + HCO3- <=> ADP + Orthophosphate + (S)-Methylmalonyl-CoA (R01859, EC 6.4.1.3). Catalysed by propionyl-CoA carboxylase beta subunit: EMIHUDRAFT_428897, ACC-3 (EMIHUDRAFT_464851).
(R)-Methylmalonyl-CoA <=> Succinyl-CoA (R00833, EC 5.4.99.2). Catalysed by methylmalonyl-CoA mutase: EMIHUDRAFT_120906, EMIHUDRAFT_417351, EMIHUDRAFT_445439.
Succinate semialdehyde <=> 4-Hydroxybutanoic acid. 4-Hydroxybutanoic acid + NADP+ <=> Succinate semialdehyde + H+ + NADPH (R09281, EC 1.1.1.-). Catalysed by glyoxylate/succinic semialdehyde reductase: EMIHUDRAFT_252918, EMIHUDRAFT_64961, EMIHUDRAFT_68664, EMIHUDRAFT_71834.
Acetoacetyl-CoA <=> Acetyl-CoA. 2 Acetyl-CoA <=> CoA + Acetoacetyl-CoA (R00238, EC 2.3.1.9). Catalysed by acetyl-CoA C-acetyltransferase: EMIHUDRAFT_429040.
Pyruvate => Phosphoenolpyruvate. ATP + Pyruvate + H2O <=> AMP + Phosphoenolpyruvate + Orthophosphate (R00199, EC 2.7.9.2). Catalysed by pyruvate, water dikinase: EMIHUDRAFT_447557.
Pyruvate => Oxaloacetate. ATP + Pyruvate + HCO3- <=> ADP + Orthophosphate + Oxaloacetate (R00344, EC 6.4.1.1). Catalysed by pyruvate carboxylase: PYC1 (EMIHUDRAFT_558314).
Acetate => Acetyl-CoA. ATP + Acetate + CoA <=> AMP + Diphosphate + Acetyl-CoA (R00235, EC 6.2.1.1). Catalysed by acetyl-CoA synthetase: EMIHUDRAFT_451133, EMIHUDRAFT_64778.
Formate + Tetrahydrofolate => 10-Formyltetrahydrofolate. Tetrahydrofolate + Formate + ATP <=> ADP + Orthophosphate + 10-Formyltetrahydrofolate (R00943, EC 6.3.4.3). Catalysed by formate--tetrahydrofolate ligase: EMIHUDRAFT_462980.
10-Formyltetrahydrofolate => 5,10-Methenyltetrahydrofolate. 5,10-Methenyltetrahydrofolate + H2O <=> 10-Formyltetrahydrofolate + H+ (R01655, EC 3.5.4.9). Catalysed by methylenetetrahydrofolate dehydrogenase (NADP+) / methenyltetrahydrofolate cyclohydrolase: EMIHUDRAFT_448747.
5,10-Methenyltetrahydrofolate => 5,10-Methylenetetrahydrofolate. 5,10-Methylenetetrahydrofolate + NADP+ <=> 5,10-Methenyltetrahydrofolate + NADPH (R01220, EC 1.5.1.5). Catalysed by methylenetetrahydrofolate dehydrogenase (NADP+) / methenyltetrahydrofolate cyclohydrolase: EMIHUDRAFT_448747.
5,10-Methylenetetrahydrofolate => 5-Methyltetrahydrofolate. 5-Methyltetrahydrofolate + NAD+ <=> 5,10-Methylenetetrahydrofolate + NADH + H+ (R07168, EC 1.5.1.54). Catalysed by methylenetetrahydrofolate reductase (NADH): EMIHUDRAFT_437840, EMIHUDRAFT_471108.
Propanoyl-CoA => Propenoyl-CoA. Electron-transferring flavoprotein + Propanoyl-CoA <=> Reduced electron-transferring flavoprotein + Propenoyl-CoA (R04432, EC 1.3.8.1). Catalysed by butyryl-CoA dehydrogenase: EMIHUDRAFT_437926.
Propanoyl-CoA => Propenoyl-CoA. Propanoyl-CoA + Oxygen <=> Propenoyl-CoA + Hydrogen peroxide (R12356, EC 1.3.3.6). Catalysed by acyl-CoA oxidase: EMIHUDRAFT_436719, EMIHUDRAFT_440481.
3-Hydroxypropionyl-CoA => 3-Hydroxypropanoate. 3-Hydroxypropanoate + CoA <=> 3-Hydroxypropionyl-CoA + H2O (R03158, EC 3.1.2.4). Catalysed by 3-hydroxyisobutyryl-CoA hydrolase: EMIHUDRAFT_219994, ECH14 (EMIHUDRAFT_426375), EMIHUDRAFT_455111.
Oxaloacetate => Phosphoenolpyruvate. ATP + Oxaloacetate <=> ADP + Phosphoenolpyruvate + CO2 (R00341, EC 4.1.1.49). Catalysed by phosphoenolpyruvate carboxykinase (ATP): PEPCK_2 (EMIHUDRAFT_436758), PEPCK_1 (EMIHUDRAFT_444355).
D-Ribose 5-phosphate <=> 5-Phospho-alpha-D-ribose 1-diphosphate. ATP + D-Ribose 5-phosphate <=> AMP + 5-Phospho-alpha-D-ribose 1-diphosphate (R01049, EC 2.7.6.1). Catalysed by ribose-phosphate pyrophosphokinase: EMIHUDRAFT_43644, EMIHUDRAFT_43668, EMIHUDRAFT_457751.
Isocitrate => Glyoxylate. Isocitrate <=> Succinate + Glyoxylate (R00479, EC 4.1.3.1). Catalysed by isocitrate/methylisocitrate lyase: ICL1 (EMIHUDRAFT_436528).
Pyruvate => Acetyl-CoA. Pyruvate + CoA + NAD+ <=> Acetyl-CoA + CO2 + NADH + H+ (R00209, EC 1.2.1.104). Catalysed by pyruvate dehydrogenase E1 component subunit alpha: EMIHUDRAFT_359239, EMIHUDRAFT_428425; pyruvate dehydrogenase E1 component subunit beta: EMIHUDRAFT_434751, EMIHUDRAFT_444048; dihydrolipoyl dehydrogenase: DLD2, DLD1, EMIHUDRAFT_452415, EMIHUDRAFT_456579; pyruvate dehydrogenase E2 component (dihydrolipoyllysine-residue acetyltransferase): EMIHUDRAFT_309512, EMIHUDRAFT_62303.
Butanoyl-CoA => Crotonoyl-CoA. Butanoyl-CoA + FAD <=> FADH2 + Crotonoyl-CoA (R01175, EC 1.3.3.6, 1.3.8.1). Catalysed by acyl-CoA oxidase: EMIHUDRAFT_436719, EMIHUDRAFT_440481; butyryl-CoA dehydrogenase: EMIHUDRAFT_437926.
(S)-3-Hydroxybutanoyl-CoA <=> Acetoacetyl-CoA. (S)-3-Hydroxybutanoyl-CoA + NADP+ <=> Acetoacetyl-CoA + NADPH + H+ (R01976, EC 1.1.1.157). Catalysed by 3-hydroxybutyryl-CoA dehydrogenase: EMIHUDRAFT_45524.
2-Oxoglutarate => Succinyl-CoA. 2-Oxoglutarate + CoA + NAD+ <=> Succinyl-CoA + CO2 + NADH + H+ (R08549, EC 1.2.1.105). Catalysed by dihydrolipoyl dehydrogenase: DLD2, DLD1, EMIHUDRAFT_452415, EMIHUDRAFT_456579.
L-Serine => Ammonia + Pyruvate. L-Serine <=> Pyruvate + Ammonia (R00220, EC 4.3.1.17, 4.3.1.19). Catalysed by threonine dehydratase: EMIHUDRAFT_417175, EMIHUDRAFT_429609, EMIHUDRAFT_450038, EMIHUDRAFT_454560, EMIHUDRAFT_455163; L-serine/L-threonine ammonia-lyase: EMIHUDRAFT_201607, EMIHUDRAFT_215130, EMIHUDRAFT_234247.
Formaldehyde => Formate. S-(Hydroxymethyl)glutathione + NAD+ <=> S-Formylglutathione + NADH + H+ (R06983, EC 1.1.1.284). Catalysed by S-(hydroxymethyl)glutathione dehydrogenase / alcohol dehydrogenase: EMIHUDRAFT_414461, EMIHUDRAFT_425928, EMIHUDRAFT_448149.
Formamide => Formate + Ammonia. Formamide + H2O <=> Formate + Ammonia (R00524, EC 3.5.1.49). Catalysed by formamidase: AMI1 (EMIHUDRAFT_440936), AMI2 (EMIHUDRAFT_444643), AMI4 (EMIHUDRAFT_453687).
D-Glucono-1,5-lactone => D-Gluconic acid. D-Glucono-1,5-lactone + H2O <=> D-Gluconic acid (R01519, EC 3.1.1.17). Catalysed by gluconolactonase: EMIHUDRAFT_211448, EMIHUDRAFT_240728, EMIHUDRAFT_435448, EMIHUDRAFT_446776, EMIHUDRAFT_461722.

[Modules complete in this genome]
Serine biosynthesis, glycerate-3P => serine (M00020)
Cysteine biosynthesis, serine => cysteine (M00021)
Glycolysis, core module involving three-carbon compounds (M00002)
PRPP biosynthesis, ribose-5P => PRPP (M00005)
Pentose phosphate pathway, non-oxidative phase, fructose-6P => ribose-5P (M00007)
CAM (Crassulacean acid metabolism), dark (M00168)
Pyruvate oxidation, pyruvate => acetyl-CoA (M00307)
